alpha-Linolenic acid metabolism in Shewanella baltica (strain OS155 / ATCC BAA-1091)
Subsystem of Path2Models BMID000000141634, a genome-scale metabolic model of Shewanella baltica (strain OS155 / ATCC BAA-1091). It holds 8 reactions and 10 genes.
The model assigns no subsystems; reactions are grouped by the KEGG pathway of their KEGG reaction, so a group may be only a fragment of its pathway. Arrows are two-way because the pipeline did not curate directions.

1. R07899, EC 2.3.1.16
   CoA + OPC4-3-ketoacyl-CoA ⇌ acetyl-CoA(4-) + jasmonoyl-CoA  (intracellular)
   Genes: Sbal_0020 or Sbal_2761 or MetaCyc_GCTA_20_MONOMER or MetaCyc_GCTA_2832_MONOMER

2. R07895, EC 2.3.1.16
   CoA + OPC6-3-ketoacyl-CoA ⇌ acetyl-CoA(4-) + OPC4-CoA  (intracellular)
   Genes: Sbal_0020 or Sbal_2761 or MetaCyc_GCTA_20_MONOMER or MetaCyc_GCTA_2832_MONOMER

3. R07891, EC 2.3.1.16
   CoA + OPC8-3-ketoacyl-CoA ⇌ acetyl-CoA(4-) + OPC6-CoA  (intracellular)
   Genes: Sbal_0020 or Sbal_2761 or MetaCyc_GCTA_20_MONOMER or MetaCyc_GCTA_2832_MONOMER

4. R07859, EC 3.1.1.4
   alpha-linolenate + 1-acylglycerophosphocholine ⇌ a 1,2-diacyl-sn-glycero-3-phosphocholine + H2O  (intracellular)
   Genes: Sbal_3410

5. R07860, EC 3.1.1.32
   2-acylglycerophosphocholine + alpha-linolenate ⇌ a 1,2-diacyl-sn-glycero-3-phosphocholine + H2O  (intracellular)
   Genes: Sbal_3410

6. R07893, EC 4.2.1.17, 4.2.1.74
   H2O + OPC6-trans-2-enoyl-CoA ⇌ OPC6-3-hydroxyacyl-CoA  (intracellular)
   Genes: MetaCyc_GCTA_1525_MONOMER or MetaCyc_GCTA_2916_MONOMER or MetaCyc_GCTA_3694_MONOMER or MetaCyc_GCTA_547_MONOMER or MetaCyc_GCTA_1524_MONOMER

7. R07889, EC 4.2.1.17, 4.2.1.74
   H2O + OPC8-trans-2-enoyl-CoA ⇌ OPC8-3-hydroxyacyl-CoA  (intracellular)
   Genes: MetaCyc_GCTA_1525_MONOMER or MetaCyc_GCTA_2916_MONOMER or MetaCyc_GCTA_3694_MONOMER or MetaCyc_GCTA_547_MONOMER or MetaCyc_GCTA_1524_MONOMER

8. R07897, EC 4.2.1.17, 4.2.1.74
   H2O + OPC4-trans-2-enoyl-CoA ⇌ OPC4-3-hydroxyacyl-CoA  (intracellular)
   Genes: MetaCyc_GCTA_1525_MONOMER or MetaCyc_GCTA_2916_MONOMER or MetaCyc_GCTA_3694_MONOMER or MetaCyc_GCTA_547_MONOMER or MetaCyc_GCTA_1524_MONOMER

Genes: Sbal_0020, Sbal_2761, MetaCyc_GCTA_20_MONOMER, MetaCyc_GCTA_2832_MONOMER, Sbal_3410, MetaCyc_GCTA_1525_MONOMER, MetaCyc_GCTA_2916_MONOMER, MetaCyc_GCTA_3694_MONOMER, MetaCyc_GCTA_547_MONOMER, MetaCyc_GCTA_1524_MONOMER